UDP-alpha-D-glucose biosynthesis I in an organism or community that the file does not name
Subsystem of GCA_900200035.1 (dienerlab/2026_strain_course), a genome-scale metabolic model of an organism or community that the file does not name. It holds 7 reactions and 5 genes.

- UTP + Glucose-1-phosphate <=> PPi + UDP-glucose in the cytosol. UTP:alpha-D-glucose-1-phosphate uridylyltransferase (EC 2.7.7.64, 2.7.7.9), encoded by FZTC01000019_1_790 or FZTC01000021_1_85.
- Glucose-1-phosphate <=> D-glucose-6-phosphate in the cytosol. alpha-D-Glucose 1-phosphate 1,6-phosphomutase (EC 5.4.2.2), encoded by FZTC01000015_1_635 or FZTC01000021_1_69.
- Ribose 1-phosphate <=> ribose-5-phosphate in the cytosol. D-Ribose 1,5-phosphomutase (EC 5.4.2.2), encoded by FZTC01000014_1_129 or FZTC01000015_1_635 or FZTC01000021_1_69.
- alpha-D-Hexose 1-phosphate <=> alpha-D-Hexose 6-phosphate in the cytosol. alpha-D-Hexose 1-phosphate 1,6-phosphomutase (EC 5.4.2.2), encoded by FZTC01000015_1_635 or FZTC01000021_1_69.
- UTP + beta-L-Arabinose 1-phosphate <=> PPi + UDP-L-arabinose in the cytosol. UTP:beta-L-arabinose-1-phosphate uridylyltransferase (EC 2.7.7.64, 2.7.7.9), encoded by FZTC01000019_1_790 or FZTC01000021_1_85.
- Glucose-1-phosphate <=> beta-D-Glucose 6-phosphate in the cytosol. alpha-D-glucose 1,6-phosphomutase (EC 5.4.2.2), encoded by FZTC01000015_1_635 or FZTC01000021_1_69.
- Ribose 1-phosphate <=> alpha-D-Ribose 5-phosphate in the cytosol. D-Ribose 1,5-phosphomutase (EC 5.4.2.2), encoded by FZTC01000014_1_129 or FZTC01000015_1_635 or FZTC01000021_1_69.

Genes: FZTC01000019_1_790, FZTC01000021_1_85, FZTC01000015_1_635, FZTC01000021_1_69, FZTC01000014_1_129